blankName (MetNetComp/sbml2escher): Tricarboxylic acid cycle and glyoxylate/dicarboxylate metabolism
Organism: Homo sapiens
34 reactions and 47 genes.

1. (S)-malate:NAD+ oxidoreductase, EC 1.1.1.37
   H+ + NADH + OAA ⇌ malate + NAD+  (mitochondria)
   Genes: MDH2
   Evidence: PMID 6625603, 7305925
   Rhea 21435, 21432; KEGG R00342; MetaNetX MNXR101439

2. (S)-malate hydro-lyase (fumarate-forming), EC 4.2.1.2
   fumarate + H2O ⇌ malate  (mitochondria)
   Genes: FH
   Evidence: PMID 7287666
   Rhea 12460; KEGG R01082; MetaNetX MNXR99705

3. acetyl-CoA:oxaloacetate C-acetyltransferase (thioester-hydrolysing), EC 2.3.3.1, 2.3.3.3
   acetyl-CoA + H2O + OAA → citrate + CoA + H+  (mitochondria)
   Genes: CS
   Evidence: PMID 12549038
   Rhea 16848, 16845; KEGG R00351; MetaNetX MNXR96920
   Note: Essentials of Medical Biochemistry: With Clinical Cases (2011) page 130, ISBN:978008091688

4. citrate hydro-lyase (cis-aconitate-forming), EC 4.2.1.3
   cis-aconitate + H2O ⇌ citrate  (mitochondria)
   Genes: ACO2
   Evidence: PMID 15263083, 16511074
   Rhea 10231, 10228; KEGG R01325; MetaNetX MNXR105321, MNXR95386

5. acetyl-CoA:oxaloacetate C-acetyltransferase [(pro-S)-carboxymethyl-forming, ADP-phosphorylating], EC 2.3.3.8
   ATP + citrate + CoA → acetyl-CoA + ADP + OAA + Pi  (cytosol)
   Genes: ACLY
   Evidence: PMID 1371749, 7417478
   Rhea 21162, 21160; KEGG R00352; MetaNetX MNXR95268

6. (S)-malate:NAD+ oxidoreductase, EC 1.1.1.37
   H+ + NADH + OAA ⇌ malate + NAD+  (cytosol)
   Genes: MDH1 or MDH1B
   Evidence: PMID 6625603, 7305925
   Rhea 21432; KEGG R00342; MetaNetX MNXR101439

7. (S)-malate hydro-lyase (fumarate-forming), EC 4.2.1.2
   fumarate + H2O ⇌ malate  (cytosol)
   Genes: FH
   Evidence: PMID 7287666
   Rhea 12460; KEGG R01082; MetaNetX MNXR99705

8. citrate hydroxymutase, EC 4.2.1.3
   citrate ⇌ isocitrate  (cytosol)
   Genes: ACO1
   Evidence: PMID 15263083, 16511074
   Rhea 10336; KEGG R01324; MetaNetX MNXR95384

9. Isocitrate:NADP+ oxidoreductase (decarboxylating), EC 1.1.1.42
   isocitrate + NADP+ ⇌ AKG + CO2 + NADPH  (cytosol)
   Genes: IDH1
   Evidence: PMID 10521434, 15173171
   Rhea 19632, 19629; KEGG R00267; MetaNetX MNXR100781

10. D-glycerate:NADP+ 2-oxidoreductase, EC 1.1.1.79, 1.1.1.81
   H+ + hydroxypyruvate + NADPH → glycerate + NADP+  (cytosol)
   Genes: GRHPR
   Evidence: PMID 2689175, 4835376, 8120891, 9463747
   Rhea 18657; KEGG R01392; MetaNetX MNXR100336

11. ATP:(R)-glycerate 2-phosphotransferase
   ATP + glycerate → 2-phospho-D-glycerate + ADP + H+  (cytosol)
   KEGG R08572; MetaNetX MNXR100329

12. isocitrate hydro-lyase (cis-aconitate-forming), EC 4.2.1.3
   cis-aconitate + H2O ⇌ isocitrate  (mitochondria)
   Genes: ACO2
   Evidence: PMID 15263083, 16511074
   Rhea 22144; KEGG R01900; MetaNetX MNXR105342, MNXR95387

13. isocitrate:NAD+ oxidoreductase (decarboxylating), EC 1.1.1.41
   isocitrate + NAD+ → AKG + CO2 + NADH  (mitochondria)
   Genes: IDH3G and IDH3B and IDH3A
   Rhea 23633, 23632; KEGG R00709; MetaNetX MNXR100782

14. Isocitrate:NADP+ oxidoreductase (decarboxylating), EC 1.1.1.42
   isocitrate + NADP+ ⇌ AKG + CO2 + NADPH  (mitochondria)
   Genes: IDH2
   Rhea 19632, 19629; KEGG R00267; MetaNetX MNXR100781

15. MAR04209, EC 1.2.4.2
   AKG + H+ + thiamin-PP → 3-carboxy-1-hydroxypropyl-ThPP + CO2  (mitochondria)
   Genes: OGDH or DHTKD1
   Evidence: PMID 10676873, 3207422, 32160276
   KEGG R00621; MetaNetX MNXR105310

16. MAR06413, EC 1.2.4.2
   3-carboxy-1-hydroxypropyl-ThPP + lipoamide → S-succinyldihydrolipoamide + thiamin-PP  (mitochondria)
   Genes: OGDH or DHTKD1
   Evidence: PMID 10676873, 32160276
   KEGG R03316; MetaNetX MNXR105357, MNXR108089

17. succinyl-CoA:enzyme N6-(dihydrolipoyl)lysine S-succinyltransferase, EC 2.3.1.61
   CoA + S-succinyldihydrolipoamide ⇌ dihydrolipoamide + succinyl-CoA  (mitochondria)
   Genes: DLST
   Evidence: PMID 8076640, 9620315, 32160276
   Rhea 15216, 15213; KEGG R02570; MetaNetX MNXR107585, MNXR95656

18. succinyl-CoA:acetoacetate CoA-transferase, EC 2.8.3.5
   acetoacetate + succinyl-CoA → acetoacetyl-CoA + succinate  (mitochondria)
   Genes: OXCT1 or OXCT2
   Evidence: PMID 8751852
   Rhea 25481, 25480; KEGG R00410; MetaNetX MNXR102148

19. Succinate:CoA ligase (GDP-forming), EC 6.2.1.4
   CoA + GTP + succinate ⇌ GDP + Pi + succinyl-CoA  (mitochondria)
   Genes: (SUCLG1 and SUCLG2) or (SUCLA2 and SUCLG1)
   Evidence: PMID 2943604, 3422742, 3956747, 9765291
   Rhea 22123, 22120; KEGG R00432; MetaNetX MNXR104637

20. Succinate:CoA ligase (ADP-forming), EC 6.2.1.5
   ADP + Pi + succinyl-CoA ⇌ ATP + CoA + succinate  (mitochondria)
   Genes: (SUCLG1 and SUCLG2) or (SUCLA2 and SUCLG1)
   Evidence: PMID 2943604, 3956747, 9765291
   Rhea 17664, 17661; KEGG R00405; MetaNetX MNXR104635

21. succinate:quinone oxidoreductase, EC 1.3.5.1
   fumarate + ubiquinol ⇌ succinate + ubiquinone  (mitochondria)
   Genes: SDHA and SDHB and SDHC and SDHD
   Evidence: PMID 2843227
   Rhea 13713, 30343; KEGG R00408, R02164; MetaNetX MNXR107340, MNXR99636

22. glycolate:oxygen 2-oxidoreductase, EC 1.1.3.15
   FAD + glycolate → FADH2 + glyoxalate  (peroxisome)
   Genes: HAO1 or HAO2
   Rhea 25311; KEGG R00475; MetaNetX MNXR100338

23. Glyoxylate:oxygen oxidoreductase, EC 1.1.3.15
   FAD + glyoxalate + H2O → FADH2 + H+ + oxalate  (peroxisome)
   Genes: HAO1 or HAO2
   Rhea 14837; KEGG R00466; MetaNetX MNXR100305

24. MAR08772, EC 2.7.1.3
   ATP + D-xylulose → ADP + D-xylulose-1-phosphate + H+  (cytosol)
   Genes: KHK
   MetaNetX MNXR100937

25. L-xylulose 1-phosphate glycolaldehyde-lyase (glycerone-phosphate-forming), EC 4.1.2.13
   D-xylulose-1-phosphate ⇌ DHAP + glycolaldehyde  (cytosol)
   Genes: ALDOC or ALDOB or ALDOA
   KEGG R01785; MetaNetX MNXR99465

26. glycolaldehyde:NAD+ oxidoreductase, EC 1.2.1.4, 1.2.1.5
   glycolaldehyde + H2O + NAD+ → glycolate + 2 H+ + NADH  (cytosol)
   Genes: ALDH3B1 or ALDH3A2 or ALDH3A1 or ALDH3B2 or ALDH9A1 or ALDH7A1 or ALDH1A3
   Rhea 20002, 20001; KEGG R01333; MetaNetX MNXR100065

27. hydroxypyruvate carboxy-lyase (glycolaldehyde-forming)
   H+ + hydroxypyruvate → CO2 + glycolaldehyde  (cytosol)
   Rhea 20561; KEGG R01393; MetaNetX MNXR100700

28. hydroxypyruvate carboxy-lyase (glycolaldehyde-forming)
   H+ + hydroxypyruvate → CO2 + glycolaldehyde  (mitochondria)
   Rhea 20561; KEGG R01393; MetaNetX MNXR100700

29. glycolaldehyde:NAD+ oxidoreductase, EC 1.2.1.3
   glycolaldehyde + H2O + NAD+ → glycolate + 2 H+ + NADH  (mitochondria)
   Genes: ALDH3A2 or ALDH2 or ALDH1B1 or ALDH9A1 or ALDH7A1
   Rhea 20002, 20001; KEGG R01333; MetaNetX MNXR100064

30. glycolate:NADP+ oxidoreductase
   glyoxalate + H+ + NADPH → glycolate + NADP+  (mitochondria)
   Genes: GRHPR
   Rhea 10992; KEGG R00465; MetaNetX MNXR100332

31. MAR08780, EC 1.1.1.27
   glyoxalate + H2O + NAD+ → 2 H+ + NADH + oxalate  (cytosol)
   Genes: LDHB or LDHC or LDHAL6A or LDHD or LDHAL6B
   MetaNetX MNXR100304

32. D-Glycerate:NAD+ 2-oxidoreductase, EC 1.1.1.79, 1.1.1.81
   H+ + hydroxypyruvate + NADH → glycerate + NAD+  (cytosol)
   Genes: GRHPR
   Rhea 17905; KEGG R01388; MetaNetX MNXR100325, MNXR100701

33. Hydroxypyruvate Reductase (NADH), EC 1.1.1.27
   3 H+ + 2 hydroxypyruvate + NADH → NAD+ + 2 (S)-Glycerate  (cytosol)
   Genes: LDHB or LDHA or LDHC or LDHAL6A or LDHD or LDHAL6B
   Evidence: PMID 14635115, 5635456
   MetaNetX MNXR100701

34. Malate Dehydrogenase, Peroxisomal
   NAD+ + malate ⇌ H+ + NADH + OAA  (peroxisome)
   Evidence: PMID 17173541
   MetaNetX MNXR101439